One subsystem of Path2Models BMID000000140244, a genome-scale metabolic model of Rhodobacter sphaeroides (strain KD131 / KCTC 12085): 24 reactions and 21 genes.
The model assigns no subsystems; reactions are grouped by the KEGG pathway of their KEGG reaction, so a group may be only a fragment of its pathway. Arrows are two-way because the pipeline did not curate directions.

1. S-adenosyl-L-methionine:3-(all-trans-octaprenyl)benzene-1,2-diol 2-O-methyltransferase, EC 2.1.1.222, 2.1.1.64
   H(+) + 2-methoxy-6-(all-trans-octaprenyl)phenol + S-adenosyl-L-homocysteine ⇌ S-adenosyl-L-methionine + 3-(all-trans-octaprenyl)benzene-1,2-diol  (intracellular)
   Genes: RSKD131_2572 or MetaCyc_GH1P_3342_MONOMER or MetaCyc_GH1P_2605_MONOMER

2. R04987, EC 1.14.13.-
   3-(all-trans-octaprenyl)benzene-1,2-diol + H2O + NADP(+) ⇌ H(+) + 2-octaprenylphenol + dioxygen + NADPH  (intracellular)
   Genes: RSKD131_2737 or MetaCyc_GH1P_2770_MONOMER

3. 3-octaprenyl-4-hydroxybenzoate carboxy-lyase, EC 4.1.1.-
   H(+) + 4-hydroxy-3-octaprenylbenzoate ⇌ CO(2) + 2-octaprenylphenol  (intracellular)
   Genes: RSKD131_1799 or RSKD131_1800 or MetaCyc_GH1P_1822_MONOMER or MetaCyc_GH1P_1823_MONOMER

4. 4-hydroxy-3-polyprenylbenzoate carboxy-lyase, EC 4.1.1.-
   H(+) + 4-Hydroxy-3-polyprenylbenzoate ⇌ CO(2) + 2-Polyprenylphenol  (intracellular)
   Genes: RSKD131_1799 or RSKD131_1800

5. 2-polyprenylphenol,NADPH:oxygen oxidoreductase (6-hydroxylating)
   H2O + NADP(+) + 2-Polyprenyl-6-hydroxyphenol ⇌ H(+) + dioxygen + 2-Polyprenylphenol + NADPH  (intracellular)
   Genes: RSKD131_2737

6. R08773, EC 1.14.13.-
   H2O + 2-Polyprenyl-6-methoxy-1,4-benzoquinone ⇌ dioxygen + 2-Polyprenyl-6-methoxyphenol  (intracellular)
   Genes: RSKD131_0179 or RSKD131_2884

7. S-adenosyl-L-methionine:3-polyprenylcatechol 1-O-methyltransferase, EC 2.1.1.222
   H(+) + S-adenosyl-L-homocysteine + 2-Polyprenyl-6-methoxyphenol ⇌ S-adenosyl-L-methionine + 2-Polyprenyl-6-hydroxyphenol  (intracellular)
   Genes: RSKD131_2572

8. R08781, EC 2.1.1.114, 2.1.1.64
   S-adenosyl-L-homocysteine + Ubiquinone ⇌ S-adenosyl-L-methionine + 2-Polyprenyl-3-methyl-5-hydroxy-6-methoxy-1,4-benzoquinone  (intracellular)
   Genes: RSKD131_2572

9. R05614, EC 2.1.1.64
   H(+) + S-adenosyl-L-homocysteine + Ubiquinone-8 ⇌ S-adenosyl-L-methionine + 5-hydroxy-6-methoxy-3-methyl-2-octaprenyl-1,4-benzoquinone  (intracellular)
   Genes: RSKD131_2572

10. R06859, EC 2.1.1.163
   H(+) + Phylloquinone + S-adenosyl-L-homocysteine ⇌ S-adenosyl-L-methionine + demethylphylloquinone  (intracellular)
   Genes: RSKD131_2738

11. S-adenosyl-L-methione:demethylmenaquinone methyltransferase, EC 2.1.1.163
   H(+) + S-adenosyl-L-homocysteine + Menaquinone ⇌ S-adenosyl-L-methionine + 2-Demethylmenaquinone  (intracellular)
   Genes: RSKD131_2738

12. R08774, EC 2.1.1.201
   S-adenosyl-L-homocysteine + 2-Polyprenyl-3-methyl-6-methoxy-1,4-benzoquinone ⇌ S-adenosyl-L-methionine + 2-Polyprenyl-6-methoxy-1,4-benzoquinone  (intracellular)
   Genes: RSKD131_2738

13. methyltransferase, EC 2.1.1.163, 2.1.1.201
   H(+) + S-adenosyl-L-homocysteine + 2-Octaprenyl-3-methyl-6-methoxy-1,4-benzoquinone ⇌ S-adenosyl-L-methionine + 6-methoxy-2-octaprenyl-1,4-benzoquinone  (intracellular)
   Genes: RSKD131_2738

14. R04989, EC 1.14.13.-
   2-methoxy-6-(all-trans-octaprenyl)phenol + dioxygen + NADPH ⇌ 6-methoxy-2-octaprenyl-1,4-benzoquinone + H2O + NADP(+)  (intracellular)
   Genes: RSKD131_0179 or RSKD131_2884

15. 4-Hydroxyphenylpyruvate:oxygen oxidoreductase (hydroxylating,decarboxylating), EC 1.13.11.27
   CO(2) + homogentisate ⇌ 3-(4-hydroxyphenyl)pyruvate + dioxygen  (intracellular)

16. L-tyrosine:2-oxoglutarate aminotransferase, EC 2.6.1.1, 2.6.1.5, 2.6.1.57, 2.6.1.9
   2-oxoglutarate + L-tyrosine zwitterion ⇌ 3-(4-hydroxyphenyl)pyruvate + L-glutamate  (intracellular)
   Genes: RSKD131_2126 or RSKD131_3605 or RSKD131_0286 or RSKD131_0607 or RSKD131_2257

17. NADH:menaquinone oxidoreductase, EC 1.6.5.2
   H(+) + NADH(2-) + Menaquinone ⇌ NAD(+) + Menaquinol  (intracellular)
   Genes: RSKD131_4287

18. NADH:phylloquinone oxidoreductase, EC 1.6.5.2
   H(+) + NADH(2-) + Phylloquinone ⇌ phyllohydroquinone + NAD(+)  (intracellular)
   Genes: RSKD131_4287

19. 4-Hydroxybenzoyl-CoA hydrolase, EC 3.1.2.23
   H2O + 4-hydroxybenzoyl-CoA(4-) ⇌ H(+) + CoA + 4-hydroxybenzoate  (intracellular)
   Genes: MetaCyc_GH1P_2055_MONOMER

20. Polyisopentenylpyrolinate:4-hydroxybenzoate nonaprenyltransferase, EC 2.5.1.-, 2.5.1.39
   H(+) + diphosphate(3-) + 4-Hydroxy-3-polyprenylbenzoate ⇌ 4-hydroxybenzoate + all-trans-Polyprenyl diphosphate  (intracellular)
   Genes: RSKD131_2400

21. all-trans-octaprenyl-diphosphate:4-hydroxybenzoate 3-octaprenyltransferase, EC 2.5.1.-, 2.5.1.39
   4-hydroxybenzoate + all-trans-Octaprenyl diphosphate ⇌ diphosphate(3-) + 4-hydroxy-3-octaprenylbenzoate  (intracellular)
   Genes: RSKD131_2400

22. 4-Coumarate:CoA ligase (AMP-forming), EC 6.2.1.12
   diphosphate(3-) + AMP + 4-coumaroyl-CoA ⇌ CoA + ATP + trans-4-coumarate  (intracellular)
   Genes: MetaCyc_GH1P_3177_MONOMER

23. R05616, EC 2.5.1.-, 2.5.1.39
   all-trans-Hexaprenyl diphosphate + 4-hydroxybenzoate ⇌ diphosphate(3-) + 3-hexaprenyl-4-hydroxybenzoate  (intracellular)

24. solanesyl-diphosphate:4-hydroxybenzoate nonaprenyltransferase, EC 2.5.1.39
   H(+) + diphosphate(3-) + nonaprenyl-4-hydroxybenzoate ⇌ 4-hydroxybenzoate + Solanesyl diphosphate  (intracellular)

Genes: RSKD131_2572, MetaCyc_GH1P_3342_MONOMER, MetaCyc_GH1P_2605_MONOMER, RSKD131_2737, MetaCyc_GH1P_2770_MONOMER, RSKD131_1799, RSKD131_1800, MetaCyc_GH1P_1822_MONOMER, MetaCyc_GH1P_1823_MONOMER, RSKD131_2400, RSKD131_2738, RSKD131_0179, RSKD131_2884, RSKD131_4287, RSKD131_2126, RSKD131_3605, RSKD131_0286, RSKD131_0607, RSKD131_2257, MetaCyc_GH1P_3177_MONOMER, MetaCyc_GH1P_2055_MONOMER

Subsystem: Ubiquinone and other terpenoid-quinone biosynthesis